Path2Models BMID000000140368: Thiamine metabolism
Organism: Chlamydia trachomatis serovar B (strain TZ1A828/OT)
3 reactions and 5 genes.
The model assigns no subsystems; reactions are grouped by the KEGG pathway of their KEGG reaction, so a group may be only a fragment of its pathway. Arrows are two-way because the pipeline did not curate directions.

1. L-cysteine:[ThiI] sulfurtransferase (MNXR48815_i), EC 2.8.1.7
   L-cysteine zwitterion + [Enzyme]-cysteine ⇌ L-alanine zwitterion + [Enzyme]-S-sulfanylcysteine  (intracellular)
   Genes: CTB_2531 or CTB_6921 or CTB_7261

2. 1-Deoxy-D-xylulose-5-phosphate pyruvate-lyase (carboxylating) (MNXR1819_i), EC 2.2.1.7
   H(+) + pyruvate + D-glyceraldehyde 3-phosphate ⇌ CO(2) + 1-deoxy-D-xylulose 5-phosphate(2-)  (intracellular)
   Genes: CTB_3281 or MetaCyc_GJU4_350_MONOMER

3. 2-(2-carboxy-4-methylthiazol-5-yl)ethyl phosphate isomerase (MNXR19154_i), EC 5.3.99.10
   2-(2-carboxy-4-methylthiazol-5-yl)ethyl phosphate ⇌ (R,Z)- 2-(2-carboxy-4-methylthiazol-5(2H)-ylidene)ethyl phosphate  (intracellular)

Genes: CTB_2531, CTB_6921, CTB_7261, CTB_3281, MetaCyc_GJU4_350_MONOMER